Pathway: Metabolic pathways - Serratia plymuthica S13 (part 6 of 10)
KEGG pathway sry01100
Organism: Serratia plymuthica S13 (Prokaryotes > Bacteria > Enterobacteria > Serratia)
Derived from the reference map by orthology, which does not show that the pathway is active here.

Purine degradation, xanthine => urea (module M00546, partly present)
3. 5-Hydroxyisourate <=> 5-Hydroxy-2-oxo-4-ureido-2,5-dihydro-1H-imidazole-5-carboxylate. 5-Hydroxyisourate + H2O <=> 5-Hydroxy-2-oxo-4-ureido-2,5-dihydro-1H-imidazole-5-carboxylate (R06601, EC 3.5.2.17). Catalysed by 5-hydroxyisourate hydrolase: M621_04370.
4. 5-Hydroxy-2-oxo-4-ureido-2,5-dihydro-1H-imidazole-5-carboxylate <=> (S)-Allantoin. 5-Hydroxy-2-oxo-4-ureido-2,5-dihydro-1H-imidazole-5-carboxylate <=> (S)-Allantoin + CO2 (R06604, EC 4.1.1.97). Catalysed by 2-oxo-4-hydroxy-4-carboxy-5-ureidoimidazoline decarboxylase: M621_04365.
5. (S)-Allantoin <=> Allantoate. (S)-Allantoin + H2O <=> Allantoate (R02425, EC 3.5.2.5). Catalysed by allantoinase: M621_04265.
6. Allantoate <=> Urea. Reaction R02422. No gene is listed for this step.

Homoprotocatechuate degradation, homoprotocatechuate => 2-oxohept-3-enedioate (module M00533, partly present)
1. 3,4-Dihydroxyphenylacetate <=> 2-Hydroxy-5-carboxymethylmuconate semialdehyde. Reaction R03303. No gene is listed for this step.
2. 2-Hydroxy-5-carboxymethylmuconate semialdehyde <=> 5-Carboxymethyl-2-hydroxymuconate. 2-Hydroxy-5-carboxymethylmuconate semialdehyde + NAD+ + H2O <=> 5-Carboxymethyl-2-hydroxymuconate + NADH + H+ (R04418, EC 1.2.1.60). Catalysed by 5-carboxymethyl-2-hydroxymuconic-semialdehyde dehydrogenase: M621_02615.
3. 5-Carboxymethyl-2-hydroxymuconate <=> 5-Carboxy-2-oxohept-3-enedioate (R04379, EC 5.3.3.10). Catalysed by 5-carboxymethyl-2-hydroxymuconate isomerase: M621_02625.
4. 5-Carboxy-2-oxohept-3-enedioate <=> 2-Hydroxyhepta-2,4-dienedioate. 5-Carboxy-2-oxohept-3-enedioate <=> 2-Hydroxyhepta-2,4-dienedioate + CO2 (R04380, EC 4.1.1.68). Catalysed by 5-oxopent-3-ene-1,2,5-tricarboxylate decarboxylase / 2-hydroxyhepta-2,4-diene-1,7-dioate isomerase: M621_02605, M621_02610.
5. 2-Hydroxyhepta-2,4-dienedioate <=> 2-Oxohept-3-enedioate. 2-Oxohept-3-enedioate <=> 2-Hydroxyhepta-2,4-dienedioate (R04134, EC 5.3.3.-). Catalysed by 5-oxopent-3-ene-1,2,5-tricarboxylate decarboxylase / 2-hydroxyhepta-2,4-diene-1,7-dioate isomerase: M621_02605, M621_02610.

Ascorbate degradation, ascorbate => D-xylulose-5P (module M00550, partly present)
1. Ascorbate <=> L-Ascorbate 6-phosphate. Protein N(pi)-phospho-L-histidine + Ascorbate <=> Protein histidine + L-Ascorbate 6-phosphate (R07671, EC 2.7.1.194). Catalysed by ascorbate PTS system EIIA or EIIAB component: M621_11435; ascorbate PTS system EIIB component: M621_11455; ascorbate PTS system EIIC component: M621_11450.
2. L-Ascorbate 6-phosphate <=> 3-Dehydro-L-gulonate 6-phosphate. Reaction R07677. No gene is listed for this step.
3. 3-Dehydro-L-gulonate 6-phosphate <=> L-Xylulose 5-phosphate. 3-Dehydro-L-gulonate 6-phosphate + H+ <=> L-Xylulose 5-phosphate + CO2 (R07125, EC 4.1.1.85). Catalysed by 3-dehydro-L-gulonate-6-phosphate decarboxylase: sgbH (M621_20920).
4. L-Xylulose 5-phosphate <=> L-Ribulose 5-phosphate. L-Ribulose 5-phosphate <=> L-Xylulose 5-phosphate (R03244, EC 5.1.3.22). Catalysed by L-ribulose-5-phosphate 3-epimerase: M621_20925.
5. L-Ribulose 5-phosphate <=> D-Xylulose 5-phosphate (R05850, EC 5.1.3.4). Catalysed by L-ribulose-5-phosphate 4-epimerase: araD (M621_13610), araD (M621_20930).

Galacturonate degradation, bacteria, galacturonate => pyruvate + glyceraldehyde-3P (module M00631, partly present)
1. D-Galacturonate <=> D-Tagaturonate (R01983, EC 5.3.1.12). Catalysed by glucuronate isomerase: M621_22535.
2. D-Tagaturonate <=> D-Altronate. Reaction R02555. No gene is listed for this step.
3. D-Altronate <=> 2-Dehydro-3-deoxy-D-gluconate. D-Altronate <=> 2-Dehydro-3-deoxy-D-gluconate + H2O (R01540, EC 4.2.1.7). Catalysed by altronate hydrolase: M621_22530.
4. 2-Dehydro-3-deoxy-D-gluconate <=> 2-Dehydro-3-deoxy-6-phospho-D-gluconate. Reaction R01541 (M621_00085, M621_24710), as in step 4 of module M00061.
5. 2-Dehydro-3-deoxy-6-phospho-D-gluconate <=> Pyruvate + D-Glyceraldehyde 3-phosphate. Reaction R05605 (M621_14230, M621_23475), as in step 5 of module M00061.

Cysteine biosynthesis, methionine => cysteine (module M00609, partly present)
1. L-Methionine <=> S-Adenosyl-L-methionine. Reaction R00177 (M621_21100), as in step 1 of module M00034.
2. S-Adenosyl-L-methionine <=> S-Adenosyl-L-homocysteine. Reaction R10404. No gene is listed for this step.
3. S-Adenosyl-L-homocysteine <=> S-Ribosyl-L-homocysteine. S-Adenosyl-L-homocysteine + H2O <=> S-Ribosyl-L-homocysteine + Adenine (R00194, EC 3.2.2.9). Catalysed by adenosylhomocysteine nucleosidase: M621_03425, M621_08390.
4. S-Ribosyl-L-homocysteine <=> L-Homocysteine. S-Ribosyl-L-homocysteine <=> (S)-4,5-Dihydroxypentane-2,3-dione + L-Homocysteine (R01291, EC 4.4.1.21). Catalysed by S-ribosylhomocysteine lyase: M621_03885.
5. L-Homocysteine <=> L-Cystathionine. Reaction R10305. No gene is listed for this step.
6. L-Cystathionine <=> L-Cysteine. Reaction R01001 (M621_08340), as in step 2 of module M00338.

GABA (gamma-Aminobutyrate) shunt (module M00027, partly present)
1. L-Glutamate <=> 4-Aminobutanoate. Reaction R00261. No gene is listed for this step.
2. 4-Aminobutanoate <=> Succinate semialdehyde. 4-Aminobutanoate + 2-Oxoglutarate <=> Succinate semialdehyde + L-Glutamate (R01648, EC 2.6.1.19). Catalysed by 4-aminobutyrate aminotransferase: M621_22475.
3. Succinate semialdehyde <=> Succinate. Succinate semialdehyde + NAD+ + H2O <=> Succinate + NADH + H+ (R00713, EC 1.2.1.16). Catalysed by succinate-semialdehyde dehydrogenase / glutarate-semialdehyde dehydrogenase: M621_06955, M621_13150, gabD (M621_15830), gabD (M621_22470). Alternatively: Succinate semialdehyde + NADP+ + H2O <=> Succinate + NADPH + H+ (R00714, EC 1.2.1.16, 1.2.1.79). Catalysed by succinate-semialdehyde dehydrogenase / glutarate-semialdehyde dehydrogenase: M621_06955, M621_13150, gabD.

C1-unit interconversion, prokaryotes (module M00140, partly present)
1. Tetrahydrofolate <=> 5,10-Methylenetetrahydrofolate. 5,10-Methylenetetrahydrofolate + Glycine + H2O <=> Tetrahydrofolate + L-Serine (R00945, EC 2.1.2.1). Catalysed by glycine hydroxymethyltransferase: M621_19305.
2. 5,10-Methylenetetrahydrofolate <=> 5,10-Methenyltetrahydrofolate. 5,10-Methylenetetrahydrofolate + NADP+ <=> 5,10-Methenyltetrahydrofolate + NADPH (R01220, EC 1.5.1.5). Catalysed by methylenetetrahydrofolate dehydrogenase (NADP+) / methenyltetrahydrofolate cyclohydrolase: M621_05640.
3. 5,10-Methenyltetrahydrofolate <=> 10-Formyltetrahydrofolate. 5,10-Methenyltetrahydrofolate + H2O <=> 10-Formyltetrahydrofolate + H+ (R01655, EC 3.5.4.9). Catalysed by methylenetetrahydrofolate dehydrogenase (NADP+) / methenyltetrahydrofolate cyclohydrolase: M621_05640.
4. 10-Formyltetrahydrofolate <=> Tetrahydrofolate. Reaction R00943. No gene is listed for this step.

Isoleucine biosynthesis, pyruvate => 2-oxobutanoate (module M00535, partly present)
1. Pyruvate <=> (R)-2-Methylmalate. Reaction R07399. No gene is listed for this step.
2. (R)-2-Methylmalate <=> 2-Methylmaleate. (R)-2-Methylmalate <=> 2-Methylmaleate + H2O (R03896, EC 4.2.1.35). Catalysed by 3-isopropylmalate/(R)-2-methylmalate dehydratase large subunit: M621_03205; 3-isopropylmalate/(R)-2-methylmalate dehydratase small subunit: leuD.
3. 2-Methylmaleate <=> D-erythro-3-Methylmalate. 2-Methylmaleate + H2O <=> D-erythro-3-Methylmalate (R03898, EC 4.2.1.35). Catalysed by 3-isopropylmalate/(R)-2-methylmalate dehydratase large subunit: M621_03205; 3-isopropylmalate/(R)-2-methylmalate dehydratase small subunit: leuD.
4. D-erythro-3-Methylmalate <=> 2-Oxobutanoate. 2-Oxobutanoate + CO2 + NADH + H+ <=> D-erythro-3-Methylmalate + NAD+ (R00994, EC 1.1.1.85). Catalysed by 3-isopropylmalate dehydrogenase: M621_03210.

GDP-DDmanHep biosynthesis, sedoheptulose-7P => GDP-DDmanHep (module M01028, partly present)
1. Sedoheptulose 7-phosphate <=> D-glycero-alpha-D-manno-Heptose 7-phosphate (R09769, EC 5.3.1.28). Catalysed by D-sedoheptulose 7-phosphate isomerase: gmhA.
2. D-glycero-alpha-D-manno-Heptose 7-phosphate <=> D-glycero-alpha-D-manno-Heptose 1,7-bisphosphate. Reaction R09770. No gene is listed for this step.
3. D-glycero-alpha-D-manno-Heptose 1,7-bisphosphate <=> D-glycero-alpha-D-manno-Heptose 1-phosphate. D-glycero-alpha-D-manno-Heptose 1,7-bisphosphate + H2O <=> D-glycero-alpha-D-manno-Heptose 1-phosphate + Orthophosphate (R09771, EC 3.1.3.83). Catalysed by D-glycero-D-manno-heptose 1,7-bisphosphate phosphatase: M621_20010.
4. D-glycero-alpha-D-manno-Heptose 1-phosphate <=> GDP-D-glycero-alpha-D-manno-heptose. Reaction R09772. No gene is listed for this step.

Further reactions
* 3-Hydroxypropionyl-CoA <=> Propenoyl-CoA. 3-Hydroxypropionyl-CoA <=> Propenoyl-CoA + H2O (R03045, EC 4.2.1.17). Catalysed by enoyl-CoA hydratase: M621_15730; 3-hydroxyacyl-CoA dehydrogenase / enoyl-CoA hydratase / 3-hydroxybutyryl-CoA epimerase: fadJ; 3-hydroxyacyl-CoA dehydrogenase / enoyl-CoA hydratase / 3-hydroxybutyryl-CoA epimerase / enoyl-CoA isomerase: fadB.
* Propenoyl-CoA <=> Propanoyl-CoA. Propanoyl-CoA + NADP+ <=> Propenoyl-CoA + NADPH + H+ (R00919, EC 1.3.1.-). Catalysed by acrylyl-CoA reductase (NADPH): M621_23005.
* (S)-Methylmalonyl-CoA <=> (R)-Methylmalonyl-CoA. (R)-Methylmalonyl-CoA <=> (S)-Methylmalonyl-CoA (R02765, EC 5.1.99.1). Catalysed by methylmalonyl-CoA/ethylmalonyl-CoA epimerase: M621_13100.
* 2-Hydroxymuconate <=> gamma-Oxalocrotonate (R03966, EC 5.3.2.6). Catalysed by 4-oxalocrotonate tautomerase: M621_24705.
* Acetaldehyde <=> Acetyl-CoA. Acetaldehyde + CoA + NAD+ <=> Acetyl-CoA + NADH + H+ (R00228, EC 1.2.1.10). Catalysed by acetaldehyde dehydrogenase / alcohol dehydrogenase: M621_13890.
* 2-Hydroxy-5-methyl-cis,cis-muconate <=> 2-Oxo-5-methyl-cis-muconate (R05389, EC 5.3.2.6). Catalysed by 4-oxalocrotonate tautomerase: M621_24705.
* 3-Oxo-OPC8-CoA <=> OPC6-CoA. OPC6-CoA + Acetyl-CoA <=> CoA + 3-Oxo-OPC8-CoA (R07891, EC 2.3.1.16). Catalysed by acetyl-CoA acyltransferase: fadA, fadI.
* 3-Oxo-OPC6-CoA <=> OPC4-CoA. OPC4-CoA + Acetyl-CoA <=> CoA + 3-Oxo-OPC6-CoA (R07895, EC 2.3.1.16). Catalysed by acetyl-CoA acyltransferase: fadA, fadI.
* 3-Oxo-OPC4-CoA <=> (+)-7-Isojasmonic acid CoA. (+)-7-Isojasmonic acid CoA + Acetyl-CoA <=> CoA + 3-Oxo-OPC4-CoA (R07899, EC 2.3.1.16). Catalysed by acetyl-CoA acyltransferase: fadA, fadI.
* (2S)-Ethylmalonyl-CoA <=> (2R)-Ethylmalonyl-CoA (R09979, EC 5.1.99.1). Catalysed by methylmalonyl-CoA/ethylmalonyl-CoA epimerase: M621_13100.
* 2-Oxoglutarate <=> L-Glutamate. L-Glutamate + NADP+ + H2O <=> 2-Oxoglutarate + Ammonia + NADPH + H+ (R00248, EC 1.4.1.13, 1.4.1.3, 1.4.1.4). Catalysed by glutamate dehydrogenase (NAD(P)+): M621_12665; glutamate dehydrogenase (NADP+): M621_24460; glutamate synthase (NADPH) large chain: gltB (M621_22650); glutamate synthase (NADPH) small chain: M621_22655.
* trans-Anhydromevalonate 5-phosphate <=> Isopentenyl phosphate. trans-Anhydromevalonate 5-phosphate <=> Isopentenyl phosphate + CO2 (R12895, EC 4.1.1.126). Catalysed by flavin prenyltransferase: M621_17640.
* 5-Oxopentanoate <=> Glutarate. 5-Oxopentanoate + NAD+ + H2O <=> Glutarate + NADH + H+ (R02401, EC 1.2.1.20). Catalysed by succinate-semialdehyde dehydrogenase / glutarate-semialdehyde dehydrogenase: M621_06955, M621_13150, gabD.
* L-Lysine <=> D-Lysine (R00460, EC 5.1.1.10). Catalysed by amino-acid racemase: M621_18070.
* Delta1-Piperideine-2-carboxylate <=> L-Pipecolate. L-Pipecolate + NADP+ <=> Delta1-Piperideine-2-carboxylate + NADPH + H+ (R02203, EC 1.5.1.21). Catalysed by delta1-piperideine-2-carboxylate reductase: M621_09200.
* 2-Oxoadipate <=> (R)-2-Hydroxyglutarate. 2-Oxoadipate + Oxygen <=> (R)-2-Hydroxyglutarate + CO2 (R13011, EC 1.13.11.93). Catalysed by 2-oxoadipate dioxygenase/decarboxylase: M621_08765.
* (R)-2-Hydroxyglutarate <=> 2-Oxoglutarate (R13036, EC 1.1.-.-). Catalysed by (R)-2-hydroxyglutarate dehydrogenase: M621_10965.
* Hydroxypyruvate <=> D-Glycerate. D-Glycerate + NAD+ <=> Hydroxypyruvate + NADH + H+ (R01388, EC 1.1.1.81). Catalysed by glyoxylate/hydroxypyruvate/2-ketogluconate reductase: M621_00075; glyoxylate/hydroxypyruvate reductase: M621_09740.
* D-Glycerate <=> 2-Phospho-D-glycerate. D-Glycerate + ATP <=> 2-Phospho-D-glycerate + ADP (R08572, EC 2.7.1.165). Catalysed by glycerate 2-kinase: M621_03475, M621_05520.
* 2-Phosphoglycolate <=> Glycolate. 2-Phosphoglycolate + H2O <=> Glycolate + Orthophosphate (R01334, EC 3.1.3.18). Catalysed by phosphoglycolate phosphatase: M621_23975.
* Hydroxypyruvate <=> D-Glycerate. D-Glycerate + NADP+ <=> Hydroxypyruvate + NADPH + H+ (R01392, EC 1.1.1.79, 1.1.1.81). Catalysed by glyoxylate/hydroxypyruvate/2-ketogluconate reductase: M621_00075; glyoxylate/hydroxypyruvate reductase: M621_09740.
* Uridine <=> alpha-D-Ribose 1-phosphate. Uridine + Orthophosphate <=> Uracil + alpha-D-Ribose 1-phosphate (R01876, EC 2.4.2.2, 2.4.2.3). Catalysed by uridine phosphorylase: M621_01000; purine/pyrimidine-nucleoside phosphorylase: M621_04805.
* D-Xylulose <=> D-Xylulose 5-phosphate. ATP + D-Xylulose <=> ADP + D-Xylulose 5-phosphate (R01639, EC 2.7.1.17). Catalysed by xylulokinase: M621_00285, M621_16115.
* Cob(II)yrinate a,c diamide <=> Adenosyl cobyrinate a,c diamide. 2 ATP + 2 Cob(II)yrinate a,c diamide + [Reduced NADPH---hemoprotein reductase] <=> 2 Triphosphate + 2 Adenosyl cobyrinate a,c diamide + [Oxidized NADPH---hemoprotein reductase] (R12184, EC 2.5.1.17). Catalysed by cob(I)alamin adenosyltransferase: M621_13695.
* trans-Cinnamate <=> cis-3-(3-Carboxyethenyl)-3,5-cyclohexadiene-1,2-diol. trans-Cinnamate + Oxygen + NADH + H+ <=> cis-3-(3-Carboxyethenyl)-3,5-cyclohexadiene-1,2-diol + NAD+ (R06783, EC 1.14.12.19). Catalysed by 3-phenylpropionate/trans-cinnamate dioxygenase ferredoxin reductase component: M621_21050.
* 2-Hydroxy-6-ketononatrienedioate <=> 2-Hydroxy-2,4-pentadienoate. 2-Hydroxy-6-ketononatrienedioate + H2O <=> 2-Hydroxy-2,4-pentadienoate + Fumarate (R06789, EC 3.7.1.14). Catalysed by 2-hydroxy-6-oxonona-2,4-dienedioate hydrolase: M621_09840.
* Tetracycline <=> Chlortetracycline. Tetracycline + FADH2 + Cl- + Oxygen + H+ <=> Chlortetracycline + FAD + 2 H2O (R11478, EC 1.14.19.49). Catalysed by tetracycline 7-halogenase / FADH2 O2-dependent halogenase: M621_21735.
* Coproporphyrin III <=> Fe-coproporphyrin III. Fe-coproporphyrin III + 2 H+ <=> Coproporphyrin III + Fe2+ (R11329, EC 4.99.1.9). Catalysed by protoporphyrin/coproporphyrin ferrochelatase: M621_05420.
* L-Tryptophan <=> L-Formylkynurenine. L-Tryptophan + Oxygen <=> L-Formylkynurenine (R00678, EC 1.13.11.11). Catalysed by tryptophan 2,3-dioxygenase: M621_15345.
* L-Leucine <=> 4-Methyl-2-oxopentanoate. L-Leucine + 2-Oxoglutarate <=> 4-Methyl-2-oxopentanoate + L-Glutamate (R01090, EC 2.6.1.42). Catalysed by branched-chain amino acid aminotransferase: M621_24740.
* Oxaloacetate <=> L-Aspartate. L-Aspartate + 2-Oxoglutarate <=> Oxaloacetate + L-Glutamate (R00355, EC 2.6.1.1). Catalysed by aspartate aminotransferase: M621_08850.
* Pyruvate <=> L-Alanine. L-Alanine + 2-Oxoglutarate <=> Pyruvate + L-Glutamate (R00258, EC 2.6.1.2). Catalysed by alanine-synthesizing transaminase: M621_17555.
* Glycine <=> 5-Aminolevulinate. Succinyl-CoA + Glycine <=> 5-Aminolevulinate + CoA + CO2 (R00830, EC 2.3.1.37). Catalysed by 5-aminolevulinate synthase: M621_09175.
* N-Acetyl-L-citrulline <=> L-Citrulline. N-Acetyl-L-citrulline + H2O <=> Acetate + L-Citrulline (R09107, EC 3.5.1.16). Catalysed by acetylornithine deacetylase: M621_24900.
* Anthraniloyl-CoA <=> 2-Methylquinolin-4-ol. Anthraniloyl-CoA + 2 Malonyl-CoA <=> 2-Methylquinolin-4-ol + 3 CO2 + 3 CoA (R12049, EC 2.3.1.-). Catalysed by acyl carrier protein: M621_04130, M621_04135, acpP (M621_09590), M621_20520.
* Indoleglycerol phosphate <=> Indole. Indoleglycerol phosphate <=> Indole + D-Glyceraldehyde 3-phosphate (R02340, EC 4.2.1.20). Catalysed by tryptophan synthase alpha chain: M621_13750; tryptophan synthase beta chain: M621_13745.
* Acetate <=> Acetyl-CoA. ATP + Acetate + CoA <=> AMP + Diphosphate + Acetyl-CoA (R00235, EC 6.2.1.1). Catalysed by acetyl-CoA synthetase: M621_01335.
* L-Gulonate <=> L-Gulono-1,4-lactone. L-Gulono-1,4-lactone + H2O <=> L-Gulonate (R02933, EC 3.1.1.17). Catalysed by gluconolactonase: M621_20895.
* CO2 <=> Formate. CO2 + Hydrogen <=> Formate (R12754, EC 1.17.98.5). Catalysed by formate dehydrogenase (hydrogenase) / hydrogen-dependent carbon dioxide reductase: M621_21955.
* 5,10-Methylenetetrahydrofolate <=> 5-Methyltetrahydrofolate. 5-Methyltetrahydrofolate + NAD+ <=> 5,10-Methylenetetrahydrofolate + NADH + H+ (R07168, EC 1.5.1.54). Catalysed by methylenetetrahydrofolate reductase (NADH): metF (M621_24920).
* L-Lysine <=> Cadaverine. L-Lysine <=> Cadaverine + CO2 (R00462, EC 4.1.1.18). Catalysed by lysine decarboxylase: M621_20085.
* 5-Aminopentanal <=> 5-Aminopentanoate. 5-Aminopentanal + NAD+ + H2O <=> 5-Aminopentanoate + NADH + H+ (R12215, EC 1.2.1.19). Catalysed by aminobutyraldehyde dehydrogenase: M621_19325, M621_19350.
* 3-Phosphonopyruvate <=> Phosphonoacetaldehyde. 3-Phosphonopyruvate <=> Phosphonoacetaldehyde + CO2 (R04053, EC 4.1.1.82). Catalysed by phosphonopyruvate decarboxylase: M621_16410.
* Thiamin monophosphate <=> Thiamine. Thiamin monophosphate + H2O <=> Thiamine + Orthophosphate (R02135, EC 3.1.3.1, 3.1.3.100). Catalysed by alkaline phosphatase: M621_07800, M621_22315; ribosome biogenesis GTPase / thiamine phosphate phosphatase: M621_01500.
* 3-Ureidopropionate <=> beta-Alanine. 3-Ureidopropionate + H2O <=> beta-Alanine + CO2 + Ammonia (R00905, EC 3.5.1.6). Catalysed by beta-ureidopropionase / N-carbamoyl-L-amino-acid hydrolase: M621_13220.
* (R)-3-Ureidoisobutyrate <=> (R)-3-Amino-2-methylpropanoate. (R)-3-Ureidoisobutyrate + H2O <=> (R)-3-Amino-2-methylpropanoate + CO2 + Ammonia (R04666, EC 3.5.1.6). Catalysed by beta-ureidopropionase / N-carbamoyl-L-amino-acid hydrolase: M621_13220.
* L-Threonine <=> 2-Oxobutanoate. L-Threonine <=> 2-Oxobutanoate + Ammonia (R00996, EC 4.3.1.19). Catalysed by threonine dehydratase: M621_00035, M621_08400, M621_24730.
* (Gal)1 (GlcNAc)2 (S)1 <=> (Gal)1 (GlcNAc)1 (S)1. G13074 + H2O <=> G01391 + N-Acetyl-D-glucosamine (R07809, EC 3.2.1.52). Catalysed by hexosaminidase: M621_02145, M621_06200.
* (Gal)1 (GlcNAc)2 (S)2 <=> (Gal)1 (GlcNAc)1 (S)1. G13073 + H2O <=> G01391 + N-Acetyl-D-glucosamine 6-sulfate (R07810, EC 3.2.1.52). Catalysed by hexosaminidase: M621_02145, M621_06200.
* 7,8-Dihydroneopterin 3'-triphosphate <=> 6-Pyruvoyltetrahydropterin. 7,8-Dihydroneopterin 3'-triphosphate <=> 6-Pyruvoyltetrahydropterin + Triphosphate (R04286, EC 4.2.3.12). Catalysed by 6-pyruvoyltetrahydropterin/6-carboxytetrahydropterin synthase: M621_03545.
* L-Tyrosine <=> Tyramine. L-Tyrosine <=> Tyramine + CO2 (R00736, EC 4.1.1.25). Catalysed by tyrosine decarboxylase / aspartate 1-decarboxylase: M621_21860.
* Ammonia <=> L-Glutamine. ATP + L-Glutamate + Ammonia <=> ADP + Orthophosphate + L-Glutamine (R00253, EC 6.3.1.2). Catalysed by glutamine synthetase: glnA (M621_25350).
* (2R)-O-Phospho-3-sulfolactate <=> (2R)-3-Sulfolactate. (2R)-O-Phospho-3-sulfolactate + H2O <=> (2R)-3-Sulfolactate + Orthophosphate (R05789, EC 3.1.3.71). Catalysed by 2-phosphosulfolactate phosphatase: M621_11845.
* (2R)-3-Sulfolactate <=> 3-Sulfopyruvate. (2R)-3-Sulfolactate + NAD+ <=> 3-Sulfopyruvate + NADH + H+ (R07136, EC 1.1.1.37). Catalysed by malate dehydrogenase: M621_01750.
* L-Aspartate 4-semialdehyde <=> L-2,4-Diaminobutanoate. L-Glutamate + L-Aspartate 4-semialdehyde <=> 2-Oxoglutarate + L-2,4-Diaminobutanoate (R06977, EC 2.6.1.76). Catalysed by diaminobutyrate-2-oxoglutarate transaminase: M621_12410.
* 3-Oxopropanoate <=> Acetyl-CoA. 3-Oxopropanoate + CoA + NAD+ <=> Acetyl-CoA + CO2 + NADH + H+ (R00705, EC 1.2.1.18, 1.2.1.27). Catalysed by malonate-semialdehyde dehydrogenase (acetylating) / methylmalonate-semialdehyde dehydrogenase: M621_02515, M621_24300.
* 3-Oxopropanoate <=> Acetyl-CoA. 3-Oxopropanoate + CoA + NADP+ <=> Acetyl-CoA + CO2 + NADPH + H+ (R00706, EC 1.2.1.18). Catalysed by malonate-semialdehyde dehydrogenase (acetylating) / methylmalonate-semialdehyde dehydrogenase: M621_02515, M621_24300.
* O-Phospho-L-homoserine <=> L-Threonine. O-Phospho-L-homoserine + H2O <=> L-Threonine + Orthophosphate (R01466, EC 4.2.3.1). Catalysed by threonine synthase: M621_02945.
* Reduced FMN <=> FMN. Reduced FMN + NAD+ <=> FMN + NADH + H+ (R05705, EC 1.5.1.36, 1.5.1.41). Catalysed by flavin reductase (NADH): hpaC (M621_02655); NAD(P)H-flavin reductase: fre (M621_01070).
* 1-Dephospho-KDO2-lipid A <=> 1-PEtN-KDO2-lipid A. Phosphatidylethanolamine + 1-Dephospho-KDO2-lipid A <=> Diacylglycerol + 1-PEtN-KDO2-lipid A (R12202, EC 2.7.8.43). Catalysed by lipid A ethanolaminephosphotransferase: M621_11125.
* L-Serine <=> Pyruvate. L-Serine <=> Pyruvate + Ammonia (R00220, EC 4.3.1.17, 4.3.1.19). Catalysed by L-serine dehydratase: M621_08355, M621_14460; threonine dehydratase: M621_00035, M621_08400, M621_24730.
* 8-Amino-7-(carboxyamino)nonanoate <=> Dethiobiotin. 8-Amino-7-(carboxyamino)nonanoate + ATP <=> Dethiobiotin + ADP + Orthophosphate (R12934, EC 6.3.3.3). Catalysed by dethiobiotin synthetase: bioD, M621_11575.
* Decaprenol phosphate + UDP-N-acetyl-D-glucosamine <=> GlcNAc-pyrophosphoryldecaprenol. UDP-N-acetyl-D-glucosamine + Decaprenol phosphate <=> UMP + GlcNAc-pyrophosphoryldecaprenol (R12075, EC 2.7.8.35). Catalysed by UDP-GlcNAc:undecaprenyl-phosphate/decaprenyl-phosphate GlcNAc-1-phosphate transferase: M621_00585, M621_14815.
* S-Adenosyl-L-homocysteine <=> L-Homocysteine. S-Adenosyl-L-homocysteine + H2O <=> Adenosine + L-Homocysteine (R00192, EC 3.13.2.1). Catalysed by adenosylhomocysteinase: M621_06880.
* 1D-myo-Inositol 3-phosphate <=> myo-Inositol. 1D-myo-Inositol 3-phosphate + H2O <=> myo-Inositol + Orthophosphate (R01187, EC 3.1.3.25). Catalysed by myo-inositol-1(or 4)-monophosphatase: M621_16025, M621_19280.
* D-arabino-Hex-3-ulose 6-phosphate <=> D-Fructose 6-phosphate (R05339, EC 5.3.1.27). Catalysed by 6-phospho-3-hexuloisomerase: M621_16140.
* Serotonin <=> N-Acetylserotonin. Acetyl-CoA + Serotonin <=> CoA + N-Acetylserotonin (R02911, EC 2.3.1.87). Catalysed by aralkylamine N-acetyltransferase: M621_18550.
* 6-Phospho-D-gluconate <=> 2-Dehydro-3-deoxy-6-phospho-D-gluconate. 6-Phospho-D-gluconate <=> 2-Dehydro-3-deoxy-6-phospho-D-gluconate + H2O (R02036, EC 4.2.1.12). Catalysed by phosphogluconate dehydratase: M621_23470.
* (S)-Malate <=> Pyruvate + CO2. (S)-Malate + NADP+ <=> Pyruvate + CO2 + NADPH + H+ (R00216, EC 1.1.1.40). Catalysed by malate dehydrogenase (oxaloacetate-decarboxylating)(NADP+): M621_18425.
* 2-Oxo-2,3-dihydrofuran-5-acetate <=> 3-Oxoadipate. 2-Oxo-2,3-dihydrofuran-5-acetate + H2O <=> 3-Oxoadipate (R02991, EC 3.1.1.24). Catalysed by 3-oxoadipate enol-lactonase: M621_09900, M621_15515.
* sn-Glycerol 3-phosphate <=> 1-Acyl-sn-glycerol 3-phosphate. sn-Glycerol 3-phosphate + Acyl-CoA <=> 1-Acyl-sn-glycerol 3-phosphate + CoA (R00851, EC 2.3.1.15). Catalysed by glycerol-3-phosphate O-acyltransferase: M621_23310.
* 1-Acyl-sn-glycerol 3-phosphate <=> Phosphatidate. Phosphatidate + CoA <=> 1-Acyl-sn-glycerol 3-phosphate + Acyl-CoA (R02241, EC 2.3.1.51). Catalysed by 1-acyl-sn-glycerol-3-phosphate acyltransferase: M621_22215.
* (S)-1-Pyrroline-5-carboxylate <=> L-Proline. L-Proline + NAD+ <=> (S)-1-Pyrroline-5-carboxylate + NADH + H+ (R01248, EC 1.5.1.2). Catalysed by pyrroline-5-carboxylate reductase: M621_21365.
* 1,6-Anhydro-N-acetyl-beta-muramate <=> N-Acetylmuramic acid 6-phosphate. ATP + 1,6-Anhydro-N-acetyl-beta-muramate + H2O <=> ADP + N-Acetylmuramic acid 6-phosphate (R12755, EC 2.7.1.170). Catalysed by anhydro-N-acetylmuramic acid kinase: anmK (M621_11185).
* Prephenate <=> L-Arogenate. Oxaloacetate + L-Arogenate <=> L-Aspartate + Prephenate (R01731, EC 2.6.1.57). Catalysed by aromatic-amino-acid transaminase: M621_15795, M621_23220.
* alpha-D-Glucose 6-phosphate <=> D-Glucose 1-phosphate. D-Glucose 1-phosphate <=> alpha-D-Glucose 6-phosphate (R00959, EC 5.4.2.2). Catalysed by phosphoglucomutase: M621_06245.
* L-Ornithine <=> D-Ornithine (R00672, EC 5.1.1.10). Catalysed by amino-acid racemase: M621_18070.
* L-Arogenate <=> L-Phenylalanine. L-Arogenate <=> L-Phenylalanine + H2O + CO2 (R00691, EC 4.2.1.51, 4.2.1.91). Catalysed by cyclohexadienyl dehydratase: M621_23240; chorismate mutase / prephenate dehydratase: pheA.
* N-Acetyl-D-glucosamine <=> N-Acetyl-D-glucosamine 6-phosphate. ATP + N-Acetyl-D-glucosamine <=> ADP + N-Acetyl-D-glucosamine 6-phosphate (R01201, EC 2.7.1.59). Catalysed by N-acetylglucosamine kinase: M621_10115.
* UDP-glucuronate <=> UDP-D-galacturonate (R01385, EC 5.1.3.6). Catalysed by UDP-glucuronate 4-epimerase: M621_13905.
* UDP-alpha-D-galactose <=> UDP-alpha-D-galactofuranose (R00505, EC 5.4.99.9). Catalysed by UDP-galactopyranose mutase: M621_08205.
* Hexadecanoic acid <=> Palmitoyl-CoA. ATP + Hexadecanoic acid + CoA <=> AMP + Palmitoyl-CoA + Diphosphate (R01280, EC 6.2.1.3). Catalysed by long-chain-fatty-acid---CoA ligase: M621_03225, M621_14195.
* Ubiquinone + NADH + H+ => Ubiquinol + NAD+. Ubiquinone + NADH + H+ + 4 H+ <=> Ubiquinol + NAD+ + 4 H+ (R11945, EC 7.1.1.2). Catalysed by NADH-quinone oxidoreductase subunit A: M621_17545; NADH-quinone oxidoreductase subunit B: M621_17540; NADH-quinone oxidoreductase subunit E: M621_17530; NADH-quinone oxidoreductase subunit F: M621_17525; NADH-quinone oxidoreductase subunit G: M621_17520; NADH-quinone oxidoreductase subunit H: M621_17515; NADH-quinone oxidoreductase subunit I: M621_17510; NADH-quinone oxidoreductase subunit J: M621_17505; NADH-quinone oxidoreductase subunit K: M621_17500; NADH-quinone oxidoreductase subunit L: M621_17495; NADH-quinone oxidoreductase subunit M: M621_17490; NADH-quinone oxidoreductase subunit N: M621_17485; NADH-quinone oxidoreductase subunit C/D: M621_17535.
* D-Ribose 5-phosphate <=> 5-Phospho-alpha-D-ribose 1-diphosphate. ATP + D-Ribose 5-phosphate <=> AMP + 5-Phospho-alpha-D-ribose 1-diphosphate (R01049, EC 2.7.6.1). Catalysed by ribose-phosphate pyrophosphokinase: M621_10025.
* 2-Oxoadipate <=> Glutaryl-CoA. 2-Oxoadipate + CoA + NAD+ <=> Glutaryl-CoA + CO2 + NADH + H+ (R01933, EC 1.2.1.-). Catalysed by dihydrolipoyl dehydrogenase: M621_16795, M621_21255, M621_24875; 2-oxoglutarate dehydrogenase E2 component (dihydrolipoamide succinyltransferase): M621_06380.
* 3-Dehydroshikimate <=> 3,4-Dihydroxybenzoate. 3-Dehydroshikimate <=> 3,4-Dihydroxybenzoate + H2O (R01627, EC 4.2.1.118). Catalysed by 3-dehydroshikimate dehydratase: M621_12880.
* Malonyl-[acyl-carrier protein] + Hexadecanoyl-[acp] <=> 3-Oxostearoyl-[acp]. Hexadecanoyl-[acp] + Malonyl-[acyl-carrier protein] <=> 3-Oxostearoyl-[acp] + Acyl-carrier protein + CO2 (R07762, EC 2.3.1.179, 2.3.1.41). Catalysed by 3-oxoacyl-[acyl-carrier-protein] synthase I: M621_04180, M621_17835; 3-oxoacyl-[acyl-carrier-protein] synthase II: M621_04195, M621_08955, M621_09595, M621_20525.
* 3-Oxostearoyl-[acp] <=> (3R)-3-Hydroxyoctadecanoyl-[acyl-carrier protein]. 3-Oxostearoyl-[acp] + NADPH + H+ <=> (3R)-3-Hydroxyoctadecanoyl-[acyl-carrier protein] + NADP+ (R07763, EC 1.1.1.100). Catalysed by 3-oxoacyl-[acyl-carrier protein] reductase: M621_00405, M621_02595, fabG, M621_16145, M621_19865, M621_21810, M621_23185.
* (3R)-3-Hydroxyoctadecanoyl-[acyl-carrier protein] <=> (2E)-Octadecenoyl-[acp]. (3R)-3-Hydroxyoctadecanoyl-[acyl-carrier protein] <=> (2E)-Octadecenoyl-[acp] + H2O (R07764, EC 2.3.1.-, 4.2.1.-). Catalysed by 3-hydroxyacyl-[acyl-carrier-protein] dehydratase: M621_12190, M621_20115.
* Octanoic acid <=> [Lipoyl-carrier protein E2]-N6-octanoyl-L-lysine. ATP + Octanoic acid + Lipoyl-carrier protein E2 <=> [Lipoyl-carrier protein E2]-N6-octanoyl-L-lysine + AMP + Diphosphate (R12429, EC 6.3.1.20). Catalysed by lipoate---protein ligase: lplA (M621_10885).
* Retinol <=> Retinal. Retinol + NAD+ <=> Retinal + NADH + H+ (R02124, EC 1.1.1.1). Catalysed by S-(hydroxymethyl)glutathione dehydrogenase / alcohol dehydrogenase: M621_07920; alcohol dehydrogenase, propanol-preferring: M621_12320.
* CoA <=> Acyl-carrier protein. CoA + Apo-[acyl-carrier protein] <=> Adenosine 3',5'-bisphosphate + Acyl-carrier protein (R01625, EC 2.7.8.7). Catalysed by holo-[acyl-carrier protein] synthase: acpS (M621_19435); enterobactin synthetase component D / holo-[acyl-carrier protein] synthase: M621_16610, M621_21850.
* Acyl-carrier protein <=> Pantetheine 4'-phosphate. Acyl-carrier protein + H2O <=> Pantetheine 4'-phosphate + Apo-[acyl-carrier protein] (R01623, EC 3.1.4.14). Catalysed by acyl carrier protein phosphodiesterase: M621_04950.
* Pantetheine 4'-phosphate <=> Dephospho-CoA. Dephospho-CoA + H2O <=> Pantetheine 4'-phosphate + AMP (R03036, EC 3.6.1.9). Catalysed by nucleoside triphosphate diphosphatase: mazG (M621_03490).
